One subsystem of m9-EX_ttdca_e:3.19-myristic_acidContext_Model (extrevaro/e-merlin), a genome-scale metabolic model of Pseudomonas putida KT2440: 5 reactions and 10 genes.
The model file names no subsystems; reactions are grouped by the subsystem or pathway that their identifiers have in BiGG, VMH, KEGG or MetaCyc, so a group may be only a fragment of its pathway.

1. Acetyl-CoA synthetase, EC 6.2.1.1
   Acetate + ATP C10H12N5O13P3 + Coenzyme A => Acetyl-CoA + AMP C10H12N5O7P + Diphosphate  (cytosol)
   Genes: PP_3071 or PP_4487 or PP_4702

2. Phosphotransacetylase, EC 2.3.1.8
   Acetyl-CoA + Phosphate <=> Acetyl phosphate + Coenzyme A  (cytosol)
   Genes: PP_0774

3. Acetaldehyde dehydrogenase (acetylating), EC 1.2.1.10
   Acetaldehyde + Coenzyme A + Nicotinamide adenine dinucleotide <=> Acetyl-CoA + H+ + Nicotinamide adenine dinucleotide - reduced  (cytosol)
   Genes: pWW0_093

4. (S)-Malate:(acceptor) oxidoreductase, EC 1.1.5.4
   Flavin adenine dinucleotide oxidized + L-Malate => Flavin adenine dinucleotide reduced + Oxaloacetate  (cytosol)
   Genes: PP_0751 or PP_1251 or PP_2925

5. Alcohol dehydrogenase (ethanol), EC 1.1.1.1, 1.1.1.71
   Ethanol + Nicotinamide adenine dinucleotide <=> Acetaldehyde + H+ + Nicotinamide adenine dinucleotide - reduced  (cytosol)
   Genes: PP_1616 or PP_3839

Subsystem: Pyruvate metabolism